One subsystem of KBase model GCF_000011465.1, a genome-scale metabolic model of Prochlorococcus marinus subsp. pastoris str. CCMP1986: 10 reactions and 9 genes.
The model file names no subsystems; reactions are grouped by the subsystem or pathway that their identifiers have in BiGG, VMH, KEGG or MetaCyc, so a group may be only a fragment of its pathway.

- H2O + O2 + L-Aspartate → NH3 + H2O2 + Oxaloacetate in the cytosol. L-Aspartic acid:oxygen oxidoreductase (deaminating) (EC 1.4.3.16, 1.4.3.2), encoded by TX50_RS00530.
- 2-Oxoglutarate + L-Aspartate ⇌ L-Glutamate + Oxaloacetate in the cytosol. L-Aspartate:2-oxoglutarate aminotransferase (EC 2.6.1.1), encoded by TX50_RS03585.
- L-Glutamine + D-fructose-6-phosphate ⇌ L-Glutamate + D-Glucosamine phosphate in the cytosol. L-glutamine:D-fructose-6-phosphate isomerase (deaminating) (EC 2.6.1.16), encoded by TX50_RS08595.
- ATP + NH3 + L-Glutamate → ADP + Phosphate + L-Glutamine + H+ in the cytosol. L-Glutamate:ammonia ligase (ADP-forming) (EC 6.3.1.2), encoded by TX50_RS04910.
- H2O + L-Glutamine → NH3 + L-Glutamate in the cytosol. L-Glutamine amidohydrolase (EC 3.5.1.2, 3.5.1.38, 6.3.5.4), encoded by TX50_RS07780.
- NADP + 2 L-Glutamate ⇌ NADPH + 2-Oxoglutarate + L-Glutamine + H+ in the cytosol. L-Glutamate:NADP+ oxidoreductase (transaminating) (EC 1.4.1.13), encoded by TX50_RS08110.
- H2O + ATP + L-Aspartate + L-Glutamine → PPi + AMP + L-Glutamate + 2 H+ + L-Asparagine in the cytosol. L-aspartate:L-glutamine amido-ligase (AMP-forming) (EC 6.3.5.4), no gene assigned.
- L-Alanine + Glyoxalate ⇌ Pyruvate + Glycine in the cytosol. L-Alanine:glyoxylate aminotransferase (EC 2.6.1.44), encoded by TX50_RS04905.
- ATP + L-Aspartate + Citrulline ⇌ PPi + AMP + 2 H+ + L-Argininosuccinate in the cytosol. L-Citrulline:L-aspartate ligase (AMP-forming) (EC 6.3.4.5), encoded by TX50_RS09110.
- L-Argininosuccinate ⇌ L-Arginine + Fumarate in the cytosol. 2-(Nomega-L-arginino)succinate arginine-lyase (fumarate-forming) (EC 4.3.2.1), encoded by TX50_RS00075.

Genes: TX50_RS00530, TX50_RS00075, TX50_RS04905, TX50_RS08595, TX50_RS04910, TX50_RS07780, TX50_RS03585, TX50_RS09110, TX50_RS08110

Subsystem: Alanine, aspartate and glutamate metabolism